One subsystem of AGORA2 Escherichia coli O104 H4 str 11 4632 C5, a genome-scale metabolic model of Escherichia coli O104 H4 str 11 4632 C5, version 2.01: 9 reactions and 10 genes.

- Fe2+ + Protoporphyrin → 2 proton + Protoheme in the cytosol. Ferrochelatase, Cytosol, encoded by EUOG_RS14820.
- Farnesyl diphosphate + Water + Protoheme → Heme O + Diphosphate in the cytosol. Heme O synthase (EC 2.5.1.-), encoded by EUOG_RS15050.
- L-Glutamate 1-semialdehyde ⇌ 5-Amino-4-oxopentanoate in the cytosol. glutamate-1-semialdehyde aminotransferase (EC 5.4.3.8), encoded by EUOG_RS16465.
- 2 5-Amino-4-oxopentanoate → 2 Water + proton + Porphobilinogen in the cytosol. Porphobilinogen Synthase (EC 4.2.1.24), encoded by EUOG_RS15330.
- Water + 4 Porphobilinogen → Hydroxymethylbilane + 4 Ammonium in the cytosol. Hydroxymethylbilane Synthase (EC 2.5.1.61, 4.3.1.8), encoded by EUOG_RS20370.
- Hydroxymethylbilane → Water + Uroporphyrinogen III in the cytosol. Uroporphyrinogen-Iii Synthase (EC 4.2.1.75), encoded by EUOG_RS20375 or (EUOG_RS15485 or WP_001275861.1).
- 4 proton + Uroporphyrinogen III → 4 Carbon dioxide + Coproporphyrinogen III in the cytosol. Uroporphyrinogen Decarboxylase (Uroporphyrinogen Iii) (EC 4.1.1.37), encoded by EUOG_RS19400.
- Coproporphyrinogen III + 2 proton + O2 → 2 Carbon dioxide + 2 Water + Protoporphyrinogen IX in the cytosol. Coproporphyrinogen Oxidase (O2 Required) (EC 1.3.3.3), encoded by EUOG_RS03360.
- UroporphyrinogenI + 4 proton → 4 Carbon dioxide + Coproporphyrinogen I in the cytosol. uroporphyrinogen decarboxylase (uroporphyrinogen I) (EC 4.1.1.37), encoded by EUOG_RS19400.

Genes: EUOG_RS03360, EUOG_RS14820, EUOG_RS16465, EUOG_RS15050, EUOG_RS20370, EUOG_RS15330, EUOG_RS20375, EUOG_RS15485, WP_001275861.1, EUOG_RS19400

Subsystem: Heme synthesis